Path2Models BMID000000142019: Ethylbenzene degradation
Organism: Deferribacter desulfuricans (strain DSM 14783 / JCM 11476 / NBRC 101012 / SSM1)
1 reaction and 1 gene.
The model assigns no subsystems; reactions are grouped by the KEGG pathway of their KEGG reaction, so a group may be only a fragment of its pathway. Arrows are two-way because the pipeline did not curate directions.

1. R05506 (MNXR59866_i), EC 2.3.1.-, 2.3.1.16
   CoA + 3-oxo-3-phenylpropionyl-CoA <=> acetyl-CoA(4-) + benzoyl-CoA  (intracellular)
   Genes: DEFDS_1466
   KEGG R05506